E. coli iJR904 (bioasp/meneco-pp): Reactions with no subsystem
Organism: an organism or community that the file does not name
15 reactions.

reaction | equation | compartment | EC | gene rule | PMID
ACCOACr | Acetyl-CoA + ATP C10H12N5O13P3 + Bicarbonate <=> ADP C10H12N5O10P2 + Malonyl CoA C24H33N7O19P3S + H+ + Phosphate | cytosol | - | - | -
ALARi | ala-L => ala-D | cytosol | - | - | -
ALDD19x | H2O + NAD+ + Phenylacetaldehyde => 2 H+ + Phenylacetic acid + NADH | cytosol | - | - | -
DBTSr | ATP C10H12N5O13P3 + CO2 + 7,8-Diaminononanoate <=> ADP C10H12N5O10P2 + 3 H+ + Phosphate + Dethiobiotin | cytosol | - | - | -
DHQD | 3-Dehydroquinate <=> H2O + 3-Dehydroshikimate | cytosol | - | - | -
IPDDIi | Isopentenyl diphosphate => Dimethylallyl diphosphate | cytosol | - | - | -
KARA1i | (S)-2-Acetolactate + H+ + NADPH => (R)-2,3-Dihydroxy-3-methylbutanoate + NADP+ | cytosol | - | - | -
KARA2i | (S)-2-Aceto-2-hydroxybutanoate + H+ + NADPH => NADP+ + (R)-2,3-Dihydroxy-3-methylpentanoate | cytosol | - | - | -
LCAD | H2O + lald-L + NAD+ <=> 2 H+ + lac-L + NADH | cytosol | - | - | -
NNAT | ATP C10H12N5O13P3 + H+ + Nicotinate D-ribonucleotide => Deamino-NAD+ + Diphosphate | cytosol | - | - | -
PRMICIi | 1-(5-Phosphoribosyl)-5-[(5-phosphoribosylamino)methylideneamino]imidazole-4-carboxamide => 5-[(5-phospho-1-deoxyribulos-1-ylamino)methylideneamino]-1-(5-phosphoribosyl)imidazole-4-carboxamide | cytosol | - | - | -
TMPKr | ATP C10H12N5O13P3 + Thiamin monophosphate <=> ADP C10H12N5O10P2 + Thiamine diphosphate | cytosol | - | - | -
UAG2Ei | UDP-N-acetyl-D-glucosamine => UDP-N-acetyl-D-mannosamine | cytosol | - | - | -
VPAMT | 3-Methyl-2-oxobutanoate + ala-L => Pyruvate + val-L | cytosol | - | - | -
XYLI2i | D-Fructose => glc-D | cytosol | - | - | -